568813.3 (emmamglass/PATHGENN): Metabolism of xenobiotics by cytochrome P450
Organism: Streptococcus suis SC84
21 reactions and 7 genes.
The model file names no subsystems; reactions are grouped by the subsystem or pathway that their identifiers have in BiGG, VMH, KEGG or MetaCyc, so a group may be only a fragment of its pathway.
Gene identifiers with a prefix, such as ssi:SSU1217, appear to be sequence matches in KEGG and can belong to other species.

reaction | equation | compartment | EC | gene rule | PMID
Trichloroethanol:NAD+ oxidoreductase | Chloral hydrate + NADH + H+ ⇌ Trichloroethanol + H2O + NAD | cytosol | 1.1.1.1 | ssi:SSU1217 or ssb:SSUBM407_0251 or lpl:lp_0082 | -
glutathione-S-transferase | 2,3-Epoxyaflatoxin B1 + GSH ⇌ Aflatoxin B1exo-8,9-epoxide-GSH | cytosol | 2.5.1.18 | sar:SAR0971 or sbf:JCM31447_22030 or sjp:SJA_C1-19860 | -
1,1-Dichloroethylene-Epoxide:Glutathione S-(Chloroepoxyethyl)Transferase [2-(S-Glutathionyl)Acetyl-Chloride-Forming] | 2,2-Dichlorooxirane + GSH ⇌ 2-(S-Glutathionyl)acetyl chloride + H+ + Cl- | cytosol | 2.5.1.18 | sar:SAR0971 or sbf:JCM31447_22030 or sjp:SJA_C1-19860 | -
Trichloroethene:Glutathione S-(1,2-Dichlorovinyl)Transferase | TCE + GSH ⇌ DCVG + H+ + Cl- | cytosol | 2.5.1.18 | sar:SAR0971 or sbf:JCM31447_22030 or sjp:SJA_C1-19860 | -
2-(S-Glutathionyl)Acetyl-Chloride:Glutathione 2-(S-Glutathionyl)Acetyltransferase | GSH + 2-(S-Glutathionyl)acetyl chloride ⇌ 2-(S-Glutathionyl)acetyl glutathione + H+ + Cl- | cytosol | 2.5.1.18 | sar:SAR0971 or sbf:JCM31447_22030 or sjp:SJA_C1-19860 | -
Chloroacetyl-Chloride:Glutathione S-Chloroacetyltransferase | Chloroacetyl chloride + GSH ⇌ S-(2-Chloroacetyl)glutathione + H+ + Cl- | cytosol | 2.5.1.18 | sar:SAR0971 or sbf:JCM31447_22030 or sjp:SJA_C1-19860 | -
1-Nitro-5-Hydroxy-6-Glutathionyl-5,6-Dihydronaphthalene Glutathione-Lyase (Epoxide-Forming) | 1-Nitronaphthalene-5,6-oxide + GSH ⇌ 1-Nitro-5-hydroxy-6-glutathionyl-5,6-dihydronaphthalene | cytosol | 2.5.1.18 | sar:SAR0971 or sbf:JCM31447_22030 or sjp:SJA_C1-19860 | -
1-Nitro-7-Hydroxy-8-Glutathionyl-7,8-Dihydronaphthalene Glutathione-Lyase (Epoxide-Forming) | 1-Nitronaphthalene-7,8-oxide + GSH ⇌ 1-Nitro-7-hydroxy-8-glutathionyl-7,8-dihydronaphthalene | cytosol | 2.5.1.18 | sar:SAR0971 or sbf:JCM31447_22030 or sjp:SJA_C1-19860 | -
2,3-Dihydro-2-S-Glutathionyl-3-Hydroxy Bromobenzene Glutathione-Lyase (Epoxide-Forming) | Bromobenzene-2,3-oxide + GSH ⇌ 2,3-Dihydro-2-S-glutathionyl-3-hydroxy bromobenzene | cytosol | 2.5.1.18 | sar:SAR0971 or sbf:JCM31447_22030 or sjp:SJA_C1-19860 | -
7,8-dihydro-7-hydroxy-8-S-glutathionyl-benzo[a]pyrene hydrolase | Benzo[a]pyrene-cis-7,8-dihydrodiol + GSH ⇌ 7,8-Dihydro-7-hydroxy-8-S-glutathionyl-benzo[a]pyrene + H2O | cytosol | 2.5.1.18 | sar:SAR0971 or sbf:JCM31447_22030 or sjp:SJA_C1-19860 | -
(1S)-Hydroxy-(2S)-Glutathionyl-1,2-Dihydronaphthalene Glutathione-Lyase (Epoxide-Forming) | (1S,2R)-Naphthalene epoxide + GSH ⇌ (1S)-Hydroxy-(2S)-glutathionyl-1,2-dihydronaphthalene | cytosol | 2.5.1.18 | sar:SAR0971 or sbf:JCM31447_22030 or sjp:SJA_C1-19860 | -
S-(2,2-Dichloro-1-Hydroxy)Ethyl-Glutathione 2,2-Dichloroacetaldehyde-Lyase (Glutathione-Forming) | 2,2-Dichloroacetaldehyde + GSH ⇌ S-(2,2-Dichloro-1-hydroxy)ethyl glutathione | cytosol | 2.5.1.18 | sar:SAR0971 or sbf:JCM31447_22030 or sjp:SJA_C1-19860 | -
4,5-Dihydro-4-Hydroxy-5-S-Glutathionyl-Benzo[A]Pyrene Glutathione-Lyase (Epoxide-Forming) | Benzo[a]pyrene-4,5-oxide + GSH ⇌ 4,5-Dihydro-4-hydroxy-5-S-glutathionyl-benzo[a]pyrene | cytosol | 2.5.1.18 | sar:SAR0971 or sbf:JCM31447_22030 or sjp:SJA_C1-19860 | -
2-Bromoacetaldehyde:Glutathione S-(Formylmethyl)Transferase | 2-Bromoacetaldehyde + GSH ⇌ HBr + S-(Formylmethyl)glutathione + H+ | cytosol | 2.5.1.18 | sar:SAR0971 or sbf:JCM31447_22030 or sjp:SJA_C1-19860 | -
1,2-Dibromoethane:Glutathione Ethylenetransferase | 1,2-Dibromoethane + GSH ⇌ Glutathione episulfonium ion + H+ + 2 HBr | cytosol | 2.5.1.18 | sar:SAR0971 or sbf:JCM31447_22030 or sjp:SJA_C1-19860 | -
(1R)-Glutathionyl-(2R)-Hydroxy-1,2-Dihydronaphthalene Glutathione-Lyase (Epoxide-Forming) | GSH + (1S,2R)-Naphthalene epoxide ⇌ (1R)-Glutathionyl-(2R)-hydroxy-1,2-dihydronaphthalene | cytosol | 2.5.1.18 | sar:SAR0971 or sbf:JCM31447_22030 or sjp:SJA_C1-19860 | -
3,4-Dihydro-3-Hydroxy-4-S-Glutathionyl Bromobenzene Glutathione-Lyase (Epoxide-Forming) | Bromobenzene-3,4-oxide + GSH ⇌ 3,4-Dihydro-3-hydroxy-4-S-glutathionyl bromobenzene | cytosol | 2.5.1.18 | sar:SAR0971 or sbf:JCM31447_22030 or sjp:SJA_C1-19860 | -
1-Nitro-5-Glutathionyl-6-Hydroxy-5,6-Dihydronaphthalene Glutathione-Lyase (Epoxide-Forming) | GSH + 1-Nitronaphthalene-5,6-oxide ⇌ 1-Nitro-5-glutathionyl-6-hydroxy-5,6-dihydronaphthalene | cytosol | 2.5.1.18 | sar:SAR0971 or sbf:JCM31447_22030 or sjp:SJA_C1-19860 | -
(1R)-Hydroxy-(2R)-Glutathionyl-1,2-Dihydronaphthalene Glutathione-Lyase (Epoxide-Forming) | (1R,2S)-Naphthalene epoxide + GSH ⇌ (1R)-Hydroxy-(2R)-glutathionyl-1,2-dihydronaphthalene | cytosol | 2.5.1.18 | sar:SAR0971 or sbf:JCM31447_22030 or sjp:SJA_C1-19860 | -
1-Nitro-7-Glutathionyl-8-Hydroxy-7,8-Dihydronaphthalene Glutathione-Lyase (Epoxide-Forming) | GSH + 1-Nitronaphthalene-7,8-oxide ⇌ 1-Nitro-7-glutathionyl-8-hydroxy-7,8-dihydronaphthalene | cytosol | 2.5.1.18 | sar:SAR0971 or sbf:JCM31447_22030 or sjp:SJA_C1-19860 | -
1,2-Dihydronaphthalene-1,2-diol dehydrogenase | 1,2-Dihydronaphthalene-1,2-diol + NADP → 1,2-Naphthalenediol + NADPH + H+ | cytosol | 1.3.1.20 | pkb:B4V02_20495 | -

Genes: ssi:SSU1217, ssb:SSUBM407_0251, lpl:lp_0082, sar:SAR0971, sbf:JCM31447_22030, sjp:SJA_C1-19860, pkb:B4V02_20495